Synechocystis-fame.v1 (cnapy-org/metabolic-pathway-maps): Purine and Pyrimidine Biosynthesis
Organism: an organism or community that the file does not name
17 reactions.
The model file names no subsystems; reactions are grouped by the subsystem or pathway that their identifiers have in BiGG, VMH, KEGG or MetaCyc, so a group may be only a fragment of its pathway.

reaction | equation | compartment | EC | gene rule | PMID
CTPS2: CTP synthase (glutamine) | ATP + H2O + L-Glutamine + UTP → ADP + 2 H+ + Phosphate + L-Glutamate + CTP | cytosol | 6.3.4.2 | - | -
ASPCT: aspartate carbamoyltransferase | L-Aspartate + Carbamoyl phosphate → H+ + Phosphate + N-Carbamoyl-L-aspartate | cytosol | 2.1.3.2 | - | -
DHORTS: dihydroorotase | H2O + (S)-Dihydroorotate ⇌ H+ + N-Carbamoyl-L-aspartate | cytosol | 3.5.2.3 | - | -
ADSL2r: adenylosuccinate lyase | (S)-2-[5-Amino-1-(5-phospho-D-ribosyl)imidazole-4-carboxamido]succinate ⇌ 5-Amino-1-(5-Phospho-D-ribosyl)imidazole-4-carboxamide + Fumarate | cytosol | 4.3.2.2 | - | -
AICART: phosphoribosylaminoimidazolecarboxamide formyltransferase | 5-Amino-1-(5-Phospho-D-ribosyl)imidazole-4-carboxamide + 10-Formyltetrahydrofolate ⇌ 5-Formamido-1-(5-phospho-D-ribosyl)imidazole-4-carboxamide + 5,6,7,8-Tetrahydrofolate | cytosol | 2.1.2.3 | - | -
IMPC: IMP cyclohydrolase | H2O + IMP ⇌ 5-Formamido-1-(5-phospho-D-ribosyl)imidazole-4-carboxamide | cytosol | 2.1.2.3, 3.5.4.10 | - | -
GARFT: phosphoribosylglycinamide formyltransferase | 10-Formyltetrahydrofolate + N1-(5-Phospho-D-ribosyl)glycinamide ⇌ H+ + 5,6,7,8-Tetrahydrofolate + N2-Formyl-N1-(5-phospho-D-ribosyl)glycinamide | cytosol | 2.1.2.2 | - | -
PRFGS: phosphoribosylformylglycinamidine synthase | ATP + H2O + L-Glutamine + N2-Formyl-N1-(5-phospho-D-ribosyl)glycinamide → ADP + H+ + Phosphate + L-Glutamate + 2-(Formamido)-N1-(5-phospho-D-ribosyl)acetamidine | cytosol | 6.3.5.3 | - | -
PRAIS: phosphoribosylaminoimidazole synthase | ATP + 2-(Formamido)-N1-(5-phospho-D-ribosyl)acetamidine → ADP + 2 H+ + Phosphate + 5-amino-1-(5-phospho-D-ribosyl)imidazole | cytosol | 6.3.3.1 | - | -
ADSL1r: adenylsuccinate lyase | N6-(1,2-Dicarboxyethyl)-AMP ⇌ AMP + Fumarate | cytosol | 4.3.2.2 | - | -
IMPD: IMP dehydrogenase | NAD+ + H2O + IMP → H+ + NADH + Xanthosine 5'-phosphate | cytosol | 1.1.1.205 | - | -
GMPS: GMP synthase | ATP + Ammonium + Xanthosine 5'-phosphate → 2 H+ + Diphosphate + AMP + GMP | cytosol | 6.3.5.2 | - | -
GMPS2: GMP synthase | ATP + H2O + L-Glutamine + Xanthosine 5'-phosphate → 2 H+ + Diphosphate + L-Glutamate + AMP + GMP | cytosol | 6.3.5.2 | - | -
ADSS: adenylosuccinate synthase | GTP + L-Aspartate + IMP → 2 H+ + Phosphate + N6-(1,2-Dicarboxyethyl)-AMP + GDP | cytosol | 6.3.4.4 | - | -
OMPDC: orotidine-5'-phosphate decarboxylase | H+ + Orotidine 5'-phosphate → CO2 + UMP | cytosol | 4.1.1.23 | - | -
ORPT: orotate phosphoribosyltransferase | Diphosphate + Orotidine 5'-phosphate ⇌ 5-Phospho-alpha-D-ribose 1-diphosphate + Orotate | cytosol | 2.4.2.10 | - | -
GLUPRT: glutamine phosphoribosyldiphosphate amidotransferase | H2O + L-Glutamine + 5-Phospho-alpha-D-ribose 1-diphosphate → Diphosphate + L-Glutamate + 5-Phospho-beta-D-ribosylamine | cytosol | 2.4.2.14 | - | -